A KEGG organism pathway
Organism: Phreatobacter cathodiphilus (Prokaryotes > Bacteria > Alphaproteobacteria > Phreatobacter)
Genes are placed on KEGG's reference pathway by orthology. The organism may not use every step.

Reaction sequence 1:
Step 1: Glycerone phosphate <=> D-Glyceraldehyde 3-phosphate. D-Glyceraldehyde 3-phosphate <=> Glycerone phosphate (R01015, EC 5.3.1.1). Catalysed by triosephosphate isomerase (TIM): C6569_09110.
Step 2: D-Glyceraldehyde 3-phosphate <=> 3-Phospho-D-glyceroyl phosphate. D-Glyceraldehyde 3-phosphate + Orthophosphate + NAD+ <=> 3-Phospho-D-glyceroyl phosphate + NADH + H+ (R01061, EC 1.2.1.12). Catalysed by glyceraldehyde 3-phosphate dehydrogenase (phosphorylating): gap (C6569_03665).
Step 3: 3-Phospho-D-glyceroyl phosphate <=> 3-Phospho-D-glycerate. ATP + 3-Phospho-D-glycerate <=> ADP + 3-Phospho-D-glyceroyl phosphate (R01512, EC 2.7.2.3). Catalysed by phosphoglycerate kinase: pgk (C6569_03670).
Step 4: 3-Phospho-D-glycerate <=> 2-Phospho-D-glycerate. 2-Phospho-D-glycerate <=> 3-Phospho-D-glycerate (R01518, EC 5.4.2.11). Catalysed by 2,3-bisphosphoglycerate-dependent phosphoglycerate mutase: C6569_14135.
Step 5: 2-Phospho-D-glycerate <=> Phosphoenolpyruvate. 2-Phospho-D-glycerate <=> Phosphoenolpyruvate + H2O (R00658, EC 4.2.1.11). Catalysed by enolase 1/2/3: C6569_07465.
Step 6: Phosphoenolpyruvate => Pyruvate. ATP + Pyruvate <=> ADP + Phosphoenolpyruvate (R00200, EC 2.7.1.40). Catalysed by pyruvate kinase: pyk (C6569_12090).

Reaction sequence 2:
Step 1: D-Fructose 6-phosphate + D-Glyceraldehyde 3-phosphate <=> D-Erythrose 4-phosphate + D-Xylulose 5-phosphate (R01067, EC 2.2.1.1). Catalysed by transketolase: tkt (C6569_03660), C6569_14150, C6569_14155.
Step 2: D-Erythrose 4-phosphate + D-Fructose 6-phosphate <=> Sedoheptulose 7-phosphate + D-Glyceraldehyde 3-phosphate. Sedoheptulose 7-phosphate + D-Glyceraldehyde 3-phosphate <=> D-Erythrose 4-phosphate + D-Fructose 6-phosphate (R08575, EC 2.2.1.2). Catalysed by transaldolase: C6569_10735.
Step 3: Sedoheptulose 7-phosphate + D-Glyceraldehyde 3-phosphate <=> D-Ribose 5-phosphate + D-Xylulose 5-phosphate (R01641, EC 2.2.1.1). Catalysed by transketolase: tkt, C6569_14150, C6569_14155.
Step 4: D-Xylulose 5-phosphate <=> D-Ribulose 5-phosphate. D-Ribulose 5-phosphate <=> D-Xylulose 5-phosphate (R01529, EC 5.1.3.1). Catalysed by ribulose-phosphate 3-epimerase: C6569_10255.
Step 5: D-Ribulose 5-phosphate <=> D-Ribose 5-phosphate. D-Ribose 5-phosphate <=> D-Ribulose 5-phosphate (R01056, EC 5.3.1.6). Catalysed by ribose 5-phosphate isomerase A: C6569_15105.

Reaction sequence 3:
Step 1: Glycine + Lipoylprotein <=> [Protein]-S8-aminomethyldihydrolipoyllysine + CO2 (R03425, EC 1.4.4.2). Catalysed by glycine cleavage system P protein (glycine dehydrogenase) subunit 1: C6569_03480; glycine cleavage system P protein (glycine dehydrogenase) subunit 2: C6569_03485.
Step 2: [Protein]-S8-aminomethyldihydrolipoyllysine + Tetrahydrofolate <=> Dihydrolipoylprotein + 5,10-Methylenetetrahydrofolate + Ammonia (R04125, EC 2.1.2.10). Catalysed by glycine cleavage system T protein (aminomethyltransferase): C6569_03470.
Step 3: Dihydrolipoylprotein => Lipoylprotein. Dihydrolipoylprotein + NAD+ <=> Lipoylprotein + NADH + H+ (R03815, EC 1.8.1.4). Catalysed by dihydrolipoyl dehydrogenase: C6569_01315, lpdA (C6569_07510).
Step 4: From the substrate of step 2: Glycine + Tetrahydrofolate => Ammonia + 5,10-Methylenetetrahydrofolate. Glycine + Tetrahydrofolate + NAD+ <=> 5,10-Methylenetetrahydrofolate + Ammonia + CO2 + NADH + H+ (R01221, EC 1.4.1.27). Catalysed by glycine cleavage system P protein (glycine dehydrogenase) subunit 1: C6569_03480; glycine cleavage system P protein (glycine dehydrogenase) subunit 2: C6569_03485; dihydrolipoyl dehydrogenase: C6569_01315, lpdA; glycine cleavage system T protein (aminomethyltransferase): C6569_03470; glycine cleavage system H protein: gcvH (C6569_03475).

Reaction sequence 4:
Step 1: 3-Phospho-D-glycerate => 3-Phosphonooxypyruvate. 3-Phospho-D-glycerate + NAD+ <=> 3-Phosphonooxypyruvate + NADH + H+ (R01513, EC 1.1.1.95). Catalysed by D-3-phosphoglycerate dehydrogenase / 2-oxoglutarate reductase: C6569_12250, C6569_12335.
Step 2: 3-Phosphonooxypyruvate => O-Phospho-L-serine. O-Phospho-L-serine + 2-Oxoglutarate <=> 3-Phosphonooxypyruvate + L-Glutamate (R04173, EC 2.6.1.52). Catalysed by phosphoserine aminotransferase: C6569_12255.
Step 3: O-Phospho-L-serine => L-Serine. O-Phospho-L-serine + H2O <=> L-Serine + Orthophosphate (R00582, EC 3.1.3.3). Catalysed by phosphoserine phosphatase: serB (C6569_03720).

Reaction sequence 5:
Step 1: Oxaloacetate + Acetyl-CoA <=> Citrate. Citrate + CoA <=> Acetyl-CoA + H2O + Oxaloacetate (R00351, EC 2.3.3.1). Catalysed by citrate synthase: gltA (C6569_07780).
Step 2: Citrate => Isocitrate. Citrate <=> cis-Aconitate + H2O (R01325, EC 4.2.1.3). Catalysed by aconitate hydratase A / 2-methylisocitrate dehydratase: acnA (C6569_20025). Then: Isocitrate <=> cis-Aconitate + H2O (R01900, EC 4.2.1.3). Catalysed by aconitate hydratase A / 2-methylisocitrate dehydratase: acnA. Alternatively: Citrate <=> Isocitrate (R01324, EC 4.2.1.3). Catalysed by aconitate hydratase A / 2-methylisocitrate dehydratase: acnA.
Step 3: Isocitrate => 2-Oxoglutarate. Isocitrate + NADP+ <=> Oxalosuccinate + NADPH + H+ (R01899, EC 1.1.1.42). Catalysed by isocitrate dehydrogenase: C6569_10410. Then: Oxalosuccinate <=> 2-Oxoglutarate + CO2 (R00268, EC 1.1.1.42). Catalysed by isocitrate dehydrogenase: C6569_10410. Alternatively: Isocitrate + NADP+ <=> 2-Oxoglutarate + CO2 + NADPH + H+ (R00267, EC 1.1.1.42). Catalysed by isocitrate dehydrogenase: C6569_10410.

Reaction sequence 6:
Step 1: Propanoyl-CoA => (S)-Methylmalonyl-CoA. ATP + Propanoyl-CoA + HCO3- <=> ADP + Orthophosphate + (S)-Methylmalonyl-CoA (R01859, EC 6.4.1.3). Catalysed by propionyl-CoA carboxylase alpha subunit: C6569_09615; propionyl-CoA carboxylase beta subunit: C6569_08005.
Step 2: (S)-Methylmalonyl-CoA => (R)-Methylmalonyl-CoA. (R)-Methylmalonyl-CoA <=> (S)-Methylmalonyl-CoA (R02765, EC 5.1.99.1). Catalysed by methylmalonyl-CoA/ethylmalonyl-CoA epimerase: mce (C6569_09190).
Step 3: (R)-Methylmalonyl-CoA <=> Succinyl-CoA (R00833, EC 5.4.99.2). Catalysed by methylmalonyl-CoA mutase: C6569_02390, C6569_02405.

Reaction sequence 7:
Step 1: L-Serine => O-Acetyl-L-serine. L-Serine + Acetyl-CoA <=> O-Acetyl-L-serine + CoA (R00586, EC 2.3.1.30). Catalysed by serine O-acetyltransferase: C6569_18355.
Step 2: O-Acetyl-L-serine + Hydrogen sulfide => L-Cysteine. O-Acetyl-L-serine + Hydrogen sulfide <=> L-Cysteine + Acetate (R00897, EC 2.5.1.47). Catalysed by cysteine synthase: C6569_08320, cysK (C6569_11850).

Reaction sequence 8:
Step 1: (S)-Malate <=> Pyruvate + CO2. (S)-Malate + NADP+ <=> Pyruvate + CO2 + NADPH + H+ (R00216, EC 1.1.1.40). Catalysed by malate dehydrogenase (oxaloacetate-decarboxylating)(NADP+): C6569_05455, C6569_14325.
Step 2: Pyruvate => Phosphoenolpyruvate. ATP + Pyruvate + Orthophosphate <=> AMP + Phosphoenolpyruvate + Diphosphate (R00206, EC 2.7.9.1). Catalysed by pyruvate, orthophosphate dikinase: C6569_19485.

Reaction sequence 9 (genes listed for only part of it):
Step 1: Acetyl-CoA <=> Acetoacetyl-CoA. 2 Acetyl-CoA <=> CoA + Acetoacetyl-CoA (R00238, EC 2.3.1.16, 2.3.1.9). Catalysed by acetyl-CoA C-acetyltransferase: C6569_15245, C6569_15465, C6569_16235, C6569_17915, C6569_18215, C6569_19950.
Step 2: Acetoacetyl-CoA <=> (R)-3-Hydroxybutanoyl-CoA. (R)-3-Hydroxybutanoyl-CoA + NADP+ <=> Acetoacetyl-CoA + NADPH + H+ (R01977, EC 1.1.1.36). Catalysed by acetoacetyl-CoA reductase: C6569_19945.
Step 3: (R)-3-Hydroxybutanoyl-CoA <=> Crotonoyl-CoA. (R)-3-Hydroxybutanoyl-CoA <=> Crotonoyl-CoA + H2O (R03027, EC 4.2.1.55). Catalysed by 3-hydroxybutyryl-CoA dehydratase: C6569_00220.
Step 4: Crotonoyl-CoA => (2S)-Ethylmalonyl-CoA. (2S)-Ethylmalonyl-CoA + NADP+ <=> Crotonoyl-CoA + CO2 + NADPH + H+ (R09291, EC 1.3.1.85). Catalysed by crotonyl-CoA carboxylase/reductase: ccrA (C6569_14500).
Step 5: (2S)-Ethylmalonyl-CoA <=> (2R)-Ethylmalonyl-CoA (R09979, EC 5.1.99.1). Catalysed by methylmalonyl-CoA/ethylmalonyl-CoA epimerase: mce.
Step 6: (2R)-Ethylmalonyl-CoA <=> (2S)-Methylsuccinyl-CoA (R09292, EC 5.4.99.63). Catalysed by ethylmalonyl-CoA mutase: C6569_14510.
Step 7: (2S)-Methylsuccinyl-CoA => 2-Methylfumaryl-CoA. (2S)-Methylsuccinyl-CoA + Electron-transferring flavoprotein <=> 2-Methylfumaryl-CoA + Reduced electron-transferring flavoprotein (R09293, EC 1.3.8.12). Catalysed by (2S)-methylsuccinyl-CoA dehydrogenase: C6569_20730.
Step 8: 2-Methylfumaryl-CoA <=> L-erythro-3-Methylmalyl-CoA. L-erythro-3-Methylmalyl-CoA <=> 2-Methylfumaryl-CoA + H2O (R05076, EC 4.2.1.148). Catalysed by 2-methylfumaryl-CoA hydratase: C6569_01280.
Step 9: L-erythro-3-Methylmalyl-CoA <=> Propanoyl-CoA + Glyoxylate. Propanoyl-CoA + Glyoxylate <=> L-erythro-3-Methylmalyl-CoA (R00934, EC 4.1.3.24). Catalysed by malyl-CoA/(S)-citramalyl-CoA lyase: C6569_07730.
Step 10: Glyoxylate <=> L-Malyl-CoA. L-Malyl-CoA <=> Acetyl-CoA + Glyoxylate (R00473, EC 4.1.3.24). Catalysed by malyl-CoA/(S)-citramalyl-CoA lyase: C6569_07730.
Step 11: L-Malyl-CoA => (S)-Malate. Reaction R10612. No gene is listed for this step.
Step 12: From the product of step 9: Propanoyl-CoA => (S)-Methylmalonyl-CoA. Reaction R01859 (C6569_09615, C6569_08005), as in step 1 of reaction sequence 6.
Step 13: (S)-Methylmalonyl-CoA => (R)-Methylmalonyl-CoA. Reaction R02765 (mce), as in step 2 of reaction sequence 6.
Step 14: (R)-Methylmalonyl-CoA => Succinyl-CoA. Reaction R00833 (C6569_02390, C6569_02405), as in step 3 of reaction sequence 6.

Reaction sequence 10 (genes listed for only part of it):
Step 1: CO2 + D-Ribulose 1,5-bisphosphate => 3-Phospho-D-glycerate. Reaction R00024. No gene is listed for this step.
Step 2: 3-Phospho-D-glycerate <=> 3-Phospho-D-glyceroyl phosphate. Reaction R01512 (pgk), as in step 3 of reaction sequence 1.
Step 3: 3-Phospho-D-glyceroyl phosphate <=> D-Glyceraldehyde 3-phosphate. Reaction R01061 (gap), as in step 2 of reaction sequence 1.
Step 4: D-Glyceraldehyde 3-phosphate <=> Glycerone phosphate. Reaction R01015 (C6569_09110), as in step 1 of reaction sequence 1.
Step 5: D-Glyceraldehyde 3-phosphate + Glycerone phosphate <=> D-Fructose 1,6-bisphosphate. D-Fructose 1,6-bisphosphate <=> Glycerone phosphate + D-Glyceraldehyde 3-phosphate (R01068, EC 4.1.2.13). Catalysed by fructose-bisphosphate aldolase, class II: C6569_03680.
Step 6: D-Fructose 1,6-bisphosphate => D-Fructose 6-phosphate. D-Fructose 1,6-bisphosphate + H2O <=> D-Fructose 6-phosphate + Orthophosphate (R00762, EC 3.1.3.11). Catalysed by fructose-1,6-bisphosphatase II / sedoheptulose-1,7-bisphosphatase: glpX (C6569_08875).
Step 7: D-Fructose 6-phosphate + D-Glyceraldehyde 3-phosphate <=> D-Erythrose 4-phosphate + D-Xylulose 5-phosphate. Reaction R01067 (tkt, C6569_14150, C6569_14155), as in step 1 of reaction sequence 2.
Step 8: D-Erythrose 4-phosphate + Glycerone phosphate => Sedoheptulose 1,7-bisphosphate. Sedoheptulose 1,7-bisphosphate <=> Glycerone phosphate + D-Erythrose 4-phosphate (R01829, EC 4.1.2.13). Catalysed by fructose-bisphosphate aldolase, class II: C6569_03680.
Step 9: From the product of step 7: D-Erythrose 4-phosphate + D-Fructose 6-phosphate <=> Sedoheptulose 7-phosphate + D-Glyceraldehyde 3-phosphate. Reaction R08575 (C6569_10735), as in step 2 of reaction sequence 2.
Step 10: From the product of step 8: Sedoheptulose 1,7-bisphosphate => Sedoheptulose 7-phosphate. Sedoheptulose 1,7-bisphosphate + H2O <=> Sedoheptulose 7-phosphate + Orthophosphate (R01845, EC 3.1.3.11, 3.1.3.37). Catalysed by fructose-1,6-bisphosphatase II / sedoheptulose-1,7-bisphosphatase: glpX.
Step 11: Sedoheptulose 7-phosphate + D-Glyceraldehyde 3-phosphate <=> D-Ribose 5-phosphate + D-Xylulose 5-phosphate. Reaction R01641 (tkt, C6569_14150, C6569_14155), as in step 3 of reaction sequence 2.
Step 12: D-Ribose 5-phosphate <=> D-Ribulose 5-phosphate. Reaction R01056 (C6569_15105), as in step 5 of reaction sequence 2.
Step 13: From the product of step 11: D-Xylulose 5-phosphate <=> D-Ribulose 5-phosphate. Reaction R01529 (C6569_10255), as in step 4 of reaction sequence 2.
Step 14: D-Ribulose 5-phosphate => D-Ribulose 1,5-bisphosphate. Reaction R01523. No gene is listed for this step.

Reaction sequence 11 (genes listed for only part of it):
Step 1: Acetyl-CoA => Malonyl-CoA. ATP + Acetyl-CoA + HCO3- <=> ADP + Orthophosphate + Malonyl-CoA (R00742, EC 6.4.1.2). Catalysed by acetyl-CoA carboxylase, biotin carboxylase subunit: accC (C6569_06310); acetyl-CoA carboxylase carboxyl transferase subunit alpha: C6569_16720; acetyl-CoA carboxylase carboxyl transferase subunit beta: C6569_03570; acetyl-CoA carboxylase biotin carboxyl carrier protein: accB (C6569_06315).
Step 2: Malonyl-CoA => 3-Oxopropanoate. Reaction R00740. No gene is listed for this step.
Step 3: 3-Oxopropanoate => 3-Hydroxypropanoate. Reaction R09289. No gene is listed for this step.
Step 4: 3-Hydroxypropanoate => 3-Hydroxypropionyl-CoA. Reaction R09286. No gene is listed for this step.
Step 5: 3-Hydroxypropionyl-CoA => Propenoyl-CoA. 3-Hydroxypropionyl-CoA <=> Propenoyl-CoA + H2O (R03045, EC 4.2.1.17). Catalysed by 3-hydroxyacyl-CoA dehydrogenase / enoyl-CoA hydratase / 3-hydroxybutyryl-CoA epimerase: C6569_15460.
Step 6: Propenoyl-CoA => Propanoyl-CoA. Reaction R00919. No gene is listed for this step.
Step 7: Propanoyl-CoA => (S)-Methylmalonyl-CoA. Reaction R01859 (C6569_09615, C6569_08005), as in step 1 of reaction sequence 6.
Step 8: (S)-Methylmalonyl-CoA => (R)-Methylmalonyl-CoA. Reaction R02765 (mce), as in step 2 of reaction sequence 6.
Step 9: (R)-Methylmalonyl-CoA => Succinyl-CoA. Reaction R00833 (C6569_02390, C6569_02405), as in step 3 of reaction sequence 6.
Step 10: Succinyl-CoA <=> Succinate. Reaction R00406. No gene is listed for this step.
Step 11: Succinate <=> Fumarate. Quinone + Succinate <=> Hydroquinone + Fumarate (R02164, EC 1.3.5.1). Catalysed by succinate dehydrogenase flavoprotein subunit: C6569_01380; succinate dehydrogenase iron-sulfur subunit: C6569_00400; succinate dehydrogenase cytochrome b subunit: sdhC (C6569_01370); succinate dehydrogenase membrane anchor subunit: sdhD (C6569_01375).
Step 12: Fumarate <=> (S)-Malate. (S)-Malate <=> Fumarate + H2O (R01082, EC 4.2.1.2). Catalysed by fumarate hydratase, class I: C6569_10450; fumarate hydratase, class II: fumC (C6569_10600).
Step 13: (S)-Malate <=> L-Malyl-CoA. Reaction R00406. No gene is listed for this step.
Step 14: L-Malyl-CoA <=> Acetyl-CoA + Glyoxylate. Reaction R00473 (C6569_07730), as in step 10 of reaction sequence 9.
Step 15: From the product of step 6: Propanoyl-CoA <=> L-erythro-3-Methylmalyl-CoA. Reaction R00934 (C6569_07730), as in step 9 of reaction sequence 9.
Step 16: L-erythro-3-Methylmalyl-CoA <=> 2-Methylfumaryl-CoA. Reaction R05076 (C6569_01280), as in step 8 of reaction sequence 9.
Step 17: 2-Methylfumaryl-CoA => 3-Methylfumaryl-CoA. Reaction R09283. No gene is listed for this step.
Step 18: 3-Methylfumaryl-CoA => (3S)-Citramalyl-CoA. Reaction R09282. No gene is listed for this step.
Step 19: (3S)-Citramalyl-CoA <=> Acetyl-CoA + Pyruvate (R00237, EC 4.1.3.25). Catalysed by malyl-CoA/(S)-citramalyl-CoA lyase: C6569_07730.

Reaction sequence 12 (genes listed for only part of it):
Step 1: beta-D-Glucose 6-phosphate => D-Glucono-1,5-lactone 6-phosphate. Reaction R02736 or R10907. No gene is listed for this step.
Step 2: D-Glucono-1,5-lactone 6-phosphate => 6-Phospho-D-gluconate. Reaction R02035. No gene is listed for this step.
Step 3: 6-Phospho-D-gluconate => D-Ribulose 5-phosphate. 6-Phospho-D-gluconate + NADP+ <=> D-Ribulose 5-phosphate + CO2 + NADPH + H+ (R01528, EC 1.1.1.44). Catalysed by 6-phosphogluconate dehydrogenase: gnd (C6569_19280). Alternatively: 6-Phospho-D-gluconate + NAD+ <=> D-Ribulose 5-phosphate + CO2 + NADH + H+ (R10221, EC 1.1.1.343). Catalysed by 6-phosphogluconate dehydrogenase: gnd.
Step 4: D-Ribulose 5-phosphate <=> D-Xylulose 5-phosphate. Reaction R01529 (C6569_10255), as in step 4 of reaction sequence 2.
Step 5: From the product of step 3: D-Ribulose 5-phosphate <=> D-Ribose 5-phosphate. Reaction R01056 (C6569_15105), as in step 5 of reaction sequence 2.
Step 6: D-Ribose 5-phosphate + D-Xylulose 5-phosphate <=> Sedoheptulose 7-phosphate + D-Glyceraldehyde 3-phosphate. Reaction R01641 (tkt, C6569_14150, C6569_14155), as in step 3 of reaction sequence 2.
Step 7: Sedoheptulose 7-phosphate + D-Glyceraldehyde 3-phosphate <=> D-Erythrose 4-phosphate + D-Fructose 6-phosphate. Reaction R08575 (C6569_10735), as in step 2 of reaction sequence 2.
Step 8: D-Erythrose 4-phosphate + D-Xylulose 5-phosphate <=> D-Fructose 6-phosphate + D-Glyceraldehyde 3-phosphate. Reaction R01067 (tkt, C6569_14150, C6569_14155), as in step 1 of reaction sequence 2.
Step 9: D-Fructose 6-phosphate <=> alpha-D-Glucose 6-phosphate. alpha-D-Glucose 6-phosphate <=> D-Fructose 6-phosphate (R13199, EC 5.3.1.9). Catalysed by glucose-6-phosphate isomerase: C6569_21535.
Step 10: alpha-D-Glucose 6-phosphate <=> beta-D-Glucose 6-phosphate (R02739, EC 5.3.1.9). Catalysed by glucose-6-phosphate isomerase: C6569_21535.

Reaction sequence 13:
Step 1: Acetyl-CoA + Oxaloacetate <=> Citrate. Reaction R00351 (gltA), as in step 1 of reaction sequence 5.
Step 2: Citrate => Isocitrate. Reaction R01325 (acnA), as in step 2 of reaction sequence 5. Then: Reaction R01900 (acnA), as in step 2 of reaction sequence 5. Alternatively: Reaction R01324 (acnA), as in step 2 of reaction sequence 5.
Step 3: Isocitrate => 2-Oxoglutarate. Reaction R01899 (C6569_10410), as in step 3 of reaction sequence 5. Then: Reaction R00268 (C6569_10410), as in step 3 of reaction sequence 5. Alternatively: Reaction R00267 (C6569_10410), as in step 3 of reaction sequence 5.
Step 4: 2-Oxoglutarate + Enzyme N6-(lipoyl)lysine => [Dihydrolipoyllysine-residue succinyltransferase] S-succinyldihydrolipoyllysine. 2-Oxoglutarate + Thiamin diphosphate <=> 3-Carboxy-1-hydroxypropyl-ThPP + CO2 (R00621, EC 1.2.4.2). Catalysed by 2-oxoglutarate dehydrogenase E1 component: sucA (C6569_01330). Then: 3-Carboxy-1-hydroxypropyl-ThPP + Enzyme N6-(lipoyl)lysine <=> [Dihydrolipoyllysine-residue succinyltransferase] S-succinyldihydrolipoyllysine + Thiamin diphosphate (R03316, EC 1.2.4.2). Catalysed by 2-oxoglutarate dehydrogenase E1 component: sucA. Alternatively: 2-Oxoglutarate + Enzyme N6-(lipoyl)lysine <=> [Dihydrolipoyllysine-residue succinyltransferase] S-succinyldihydrolipoyllysine + CO2 (R01700, EC 1.2.4.2). Catalysed by 2-oxoglutarate dehydrogenase E1 component: sucA.
Step 5: [Dihydrolipoyllysine-residue succinyltransferase] S-succinyldihydrolipoyllysine => Succinyl-CoA + Enzyme N6-(dihydrolipoyl)lysine. Succinyl-CoA + Enzyme N6-(dihydrolipoyl)lysine <=> CoA + [Dihydrolipoyllysine-residue succinyltransferase] S-succinyldihydrolipoyllysine (R02570, EC 2.3.1.61). Catalysed by 2-oxoglutarate dehydrogenase E2 component (dihydrolipoamide succinyltransferase): C6569_01325.
Step 6: Enzyme N6-(dihydrolipoyl)lysine => Enzyme N6-(lipoyl)lysine. Enzyme N6-(dihydrolipoyl)lysine + NAD+ <=> Enzyme N6-(lipoyl)lysine + NADH + H+ (R07618, EC 1.8.1.4). Catalysed by dihydrolipoyl dehydrogenase: C6569_01315, lpdA.
Step 7: Succinyl-CoA <=> Succinate. ATP + Succinate + CoA <=> ADP + Orthophosphate + Succinyl-CoA (R00405, EC 6.2.1.5). Catalysed by succinyl-CoA synthetase alpha subunit: C6569_01335.
Step 8: Succinate <=> Fumarate. Reaction R02164 (C6569_01380, C6569_00400, sdhC, sdhD), as in step 11 of reaction sequence 11.
Step 9: Fumarate <=> (S)-Malate. Reaction R01082 (C6569_10450, fumC), as in step 12 of reaction sequence 11.
Step 10: (S)-Malate <=> Oxaloacetate. (S)-Malate + NAD+ <=> Oxaloacetate + NADH + H+ (R00342, EC 1.1.1.37). Catalysed by malate dehydrogenase: mdh (C6569_01345).

Reaction sequence 14 (genes listed for only part of it):
Step 1: Glycine => L-Serine. 5,10-Methylenetetrahydrofolate + Glycine + H2O <=> Tetrahydrofolate + L-Serine (R00945, EC 2.1.2.1). Catalysed by glycine hydroxymethyltransferase: glyA (C6569_04145).
Step 2: L-Serine => Hydroxypyruvate. L-Serine + Glyoxylate <=> Hydroxypyruvate + Glycine (R00588, EC 2.6.1.45). Catalysed by alanine-glyoxylate transaminase / serine-glyoxylate transaminase / serine-pyruvate transaminase: C6569_02270, C6569_03530.
Step 3: Hydroxypyruvate => D-Glycerate. Reaction R01388. No gene is listed for this step.
Step 4: D-Glycerate => 2-Phospho-D-glycerate. D-Glycerate + ATP <=> 2-Phospho-D-glycerate + ADP (R08572, EC 2.7.1.165). Catalysed by glycerate 2-kinase: C6569_15330.
Step 5: 2-Phospho-D-glycerate <=> Phosphoenolpyruvate. Reaction R00658 (C6569_07465), as in step 5 of reaction sequence 1.
Step 6: Phosphoenolpyruvate => Oxaloacetate. Reaction R00345. No gene is listed for this step.
Step 7: Oxaloacetate <=> (S)-Malate. Reaction R00342 (mdh), as in step 10 of reaction sequence 13.
Step 8: (S)-Malate => L-Malyl-CoA. Reaction R01256. No gene is listed for this step.
Step 9: L-Malyl-CoA <=> Glyoxylate. Reaction R00473 (C6569_07730), as in step 10 of reaction sequence 9.
Step 10: Glyoxylate => Glycine. Reaction R00588 (C6569_02270, C6569_03530), as in step 2 of reaction sequence 14.

Reaction sequence 15 (genes listed for only part of it):
Step 1: D-Gluconic acid => 2-Dehydro-3-deoxy-D-gluconate. Reaction R01538. No gene is listed for this step.
Step 2: 2-Dehydro-3-deoxy-D-gluconate => 2-Dehydro-3-deoxy-6-phospho-D-gluconate. ATP + 2-Dehydro-3-deoxy-D-gluconate <=> ADP + 2-Dehydro-3-deoxy-6-phospho-D-gluconate (R01541, EC 2.7.1.45). Catalysed by 2-dehydro-3-deoxygluconokinase: C6569_02295.
Step 3: 2-Dehydro-3-deoxy-6-phospho-D-gluconate <=> D-Glyceraldehyde 3-phosphate + Pyruvate (R05605, EC 4.1.2.14). Catalysed by 2-dehydro-3-deoxyphosphogluconate aldolase / (4S)-4-hydroxy-2-oxoglutarate aldolase: C6569_14000.
Step 4: D-Glyceraldehyde 3-phosphate <=> 3-Phospho-D-glyceroyl phosphate. Reaction R01061 (gap), as in step 2 of reaction sequence 1.
Step 5: 3-Phospho-D-glyceroyl phosphate <=> 3-Phospho-D-glycerate. Reaction R01512 (pgk), as in step 3 of reaction sequence 1.

Further reactions:
* Crotonoyl-CoA <=> (S)-3-Hydroxybutanoyl-CoA. (S)-3-Hydroxybutanoyl-CoA <=> Crotonoyl-CoA + H2O (R03026, EC 4.2.1.17). Catalysed by 3-hydroxyacyl-CoA dehydrogenase / enoyl-CoA hydratase / 3-hydroxybutyryl-CoA epimerase: C6569_15460.
* (S)-3-Hydroxybutanoyl-CoA <=> Acetoacetyl-CoA. (S)-3-Hydroxybutanoyl-CoA + NAD+ <=> Acetoacetyl-CoA + NADH + H+ (R01975, EC 1.1.1.35). Catalysed by 3-hydroxyacyl-CoA dehydrogenase / enoyl-CoA hydratase / 3-hydroxybutyryl-CoA epimerase: C6569_15460; 3-hydroxyacyl-CoA dehydrogenase: C6569_00735.
* Glyoxylate + L-Glutamate => 2-Oxoglutarate + Glycine. Glycine + 2-Oxoglutarate <=> Glyoxylate + L-Glutamate (R00372, EC 2.6.1.44). Catalysed by alanine-glyoxylate transaminase / serine-glyoxylate transaminase / serine-pyruvate transaminase: C6569_02270, C6569_03530.
* Glyoxylate => Glycine. L-Alanine + Glyoxylate <=> Pyruvate + Glycine (R00369, EC 2.6.1.44). Catalysed by alanine-glyoxylate transaminase / serine-glyoxylate transaminase / serine-pyruvate transaminase: C6569_02270, C6569_03530.
* Acetate => Acetyl-CoA. ATP + Acetate + CoA <=> AMP + Diphosphate + Acetyl-CoA (R00235, EC 6.2.1.1). Catalysed by acetyl-CoA synthetase: C6569_14520, acs (C6569_17755).
* Formate + Tetrahydrofolate => 10-Formyltetrahydrofolate. Tetrahydrofolate + Formate + ATP <=> ADP + Orthophosphate + 10-Formyltetrahydrofolate (R00943, EC 6.3.4.3). Catalysed by formate--tetrahydrofolate ligase: C6569_21590.
* 10-Formyltetrahydrofolate => 5,10-Methenyltetrahydrofolate. 5,10-Methenyltetrahydrofolate + H2O <=> 10-Formyltetrahydrofolate + H+ (R01655, EC 3.5.4.9). Catalysed by methylenetetrahydrofolate dehydrogenase (NADP+) / methenyltetrahydrofolate cyclohydrolase: C6569_14640.
* 5,10-Methenyltetrahydrofolate => 5,10-Methylenetetrahydrofolate. 5,10-Methylenetetrahydrofolate + NADP+ <=> 5,10-Methenyltetrahydrofolate + NADPH (R01220, EC 1.5.1.5). Catalysed by methylenetetrahydrofolate dehydrogenase (NADP+) / methenyltetrahydrofolate cyclohydrolase: C6569_14640.
* 5,10-Methylenetetrahydrofolate => 5-Methyltetrahydrofolate. 5-Methyltetrahydrofolate + NAD+ <=> 5,10-Methylenetetrahydrofolate + NADH + H+ (R07168, EC 1.5.1.54). Catalysed by methylenetetrahydrofolate reductase (NADH): metF (C6569_11115).
* 3-Oxopropanoate => Acetyl-CoA. 3-Oxopropanoate + CoA + NAD+ <=> Acetyl-CoA + CO2 + NADH + H+ (R00705, EC 1.2.1.18, 1.2.1.27). Catalysed by malonate-semialdehyde dehydrogenase (acetylating) / methylmalonate-semialdehyde dehydrogenase: mmsA (C6569_06790).
* 3-Oxopropanoate => Acetyl-CoA. 3-Oxopropanoate + CoA + NADP+ <=> Acetyl-CoA + CO2 + NADPH + H+ (R00706, EC 1.2.1.18). Catalysed by malonate-semialdehyde dehydrogenase (acetylating) / methylmalonate-semialdehyde dehydrogenase: mmsA.
* Oxaloacetate => Phosphoenolpyruvate. ATP + Oxaloacetate <=> ADP + Phosphoenolpyruvate + CO2 (R00341, EC 4.1.1.49). Catalysed by phosphoenolpyruvate carboxykinase (ATP): C6569_20820.
* D-Ribose 5-phosphate <=> 5-Phospho-alpha-D-ribose 1-diphosphate. ATP + D-Ribose 5-phosphate <=> AMP + 5-Phospho-alpha-D-ribose 1-diphosphate (R01049, EC 2.7.6.1). Catalysed by ribose-phosphate pyrophosphokinase: C6569_06745.
* (Z)-But-2-ene-1,2,3-tricarboxylate <=> (2S,3R)-3-Hydroxybutane-1,2,3-tricarboxylate. (2S,3R)-3-Hydroxybutane-1,2,3-tricarboxylate <=> (Z)-But-2-ene-1,2,3-tricarboxylate + H2O (R04425, EC 4.2.1.99). Catalysed by aconitate hydratase A / 2-methylisocitrate dehydratase: acnA.
* (S)-Malate <=> Acetyl-CoA + Glyoxylate. (S)-Malate + CoA <=> Acetyl-CoA + H2O + Glyoxylate (R00472, EC 2.3.3.9). Catalysed by malate synthase: C6569_21415.
* Pyruvate => Acetyl-CoA. Pyruvate + CoA + NAD+ <=> Acetyl-CoA + CO2 + NADH + H+ (R00209, EC 1.2.1.104). Catalysed by pyruvate dehydrogenase E1 component subunit alpha: pdhA (C6569_07485); pyruvate dehydrogenase E1 component subunit beta: C6569_07490; pyruvate dehydrogenase E1 component: C6569_18680; dihydrolipoyl dehydrogenase: C6569_01315, lpdA; pyruvate dehydrogenase E2 component (dihydrolipoyllysine-residue acetyltransferase): C6569_07500.
* Succinate semialdehyde <=> 4-Hydroxybutanoic acid. 4-Hydroxybutanoic acid + NAD+ <=> Succinate semialdehyde + NADH + H+ (R01644, EC 1.1.1.61). Catalysed by 4-hydroxybutyrate dehydrogenase: C6569_16040; 4-hydroxybutyrate dehydrogenase / sulfolactaldehyde 3-reductase: C6569_18140.
* (S)-3-Hydroxybutanoyl-CoA <=> Acetoacetyl-CoA. (S)-3-Hydroxybutanoyl-CoA + NADP+ <=> Acetoacetyl-CoA + NADPH + H+ (R01976, EC 1.1.1.157). Catalysed by 3-hydroxybutyryl-CoA dehydrogenase: C6569_16750.
* 2-Oxoglutarate => Succinyl-CoA. 2-Oxoglutarate + CoA + NAD+ <=> Succinyl-CoA + CO2 + NADH + H+ (R08549, EC 1.2.1.105). Catalysed by 2-oxoglutarate dehydrogenase E1 component: sucA; dihydrolipoyl dehydrogenase: C6569_01315, lpdA; 2-oxoglutarate dehydrogenase E2 component (dihydrolipoamide succinyltransferase): C6569_01325.
* alpha-D-Glucose 6-phosphate <=> beta-D-Fructose 6-phosphate (R02740, EC 5.3.1.9). Catalysed by glucose-6-phosphate isomerase: C6569_21535.
* L-Serine => Ammonia + Pyruvate. L-Serine <=> Pyruvate + Ammonia (R00220, EC 4.3.1.19). Catalysed by threonine dehydratase: C6569_04095, C6569_05920, C6569_16370, C6569_18280, ilvA (C6569_21350).
* Formate => CO2. Formate + NAD+ <=> H+ + CO2 + NADH (R00519, EC 1.17.1.9). Catalysed by formate dehydrogenase major subunit: C6569_19135; formate dehydrogenase iron-sulfur subunit: C6569_19140; formate dehydrogenase subunit gamma: C6569_19145.
* D-Gluconic acid => 6-Phospho-D-gluconate. ATP + D-Gluconic acid <=> ADP + 6-Phospho-D-gluconate (R01737, EC 2.7.1.12). Catalysed by gluconokinase: C6569_19275.
* Formaldehyde => Formate. S-(Hydroxymethyl)glutathione + NAD+ <=> S-Formylglutathione + NADH + H+ (R06983, EC 1.1.1.284). Catalysed by S-(hydroxymethyl)glutathione dehydrogenase / alcohol dehydrogenase: C6569_17540.
* Links beta-D-Glucose and D-Glucono-1,5-lactone. beta-D-Glucose + NAD+ <=> D-Glucono-1,5-lactone + NADH + H+ (R01520, EC 1.1.1.47). Catalysed by glucose 1-dehydrogenase: C6569_07875.
* D-Glucono-1,5-lactone => D-Gluconic acid. D-Glucono-1,5-lactone + H2O <=> D-Gluconic acid (R01519, EC 3.1.1.17). Catalysed by gluconolactonase: C6569_12940, C6569_13560, C6569_16130.
* Links beta-D-Glucose and D-Glucono-1,5-lactone. beta-D-Glucose + NADP+ <=> D-Glucono-1,5-lactone + NADPH + H+ (R01521, EC 1.1.1.47). Catalysed by glucose 1-dehydrogenase: C6569_07875.

Name of this pathway: Carbon metabolism - Phreatobacter cathodiphilus
KEGG pathway phr01200
Class: Pathway map

Carbon metabolism is the most basic aspect of life. This map presents an overall view of central carbon metabolism, where the number of carbons is shown for each compound denoted by a circle, excluding a cofactor (CoA, CoM, THF, or THMPT) that is replaced by an asterisk. The map contains carbon utilization pathways of glycolysis (map00010), pentose phosphate pathway (map00030), and citrate cycle (map00020), and six known carbon fixation pathways (map00710 and map00720) as well as some pathways of methane metabolism (map00680). The six carbon fixation pathways are: (1) reductive pentose phosphate cycle (Calvin cycle) in plants and cyanobacteria that perform oxygenic photosynthesis, (2) reductive citrate cycle in photosynthetic green sulfur bacteria and some chemolithoautotrophs, (3) 3-hydroxypropionate bi-cycle in photosynthetic green nonsulfur bacteria, two variants of 4-hydroxybutyrate pathways in Crenarchaeota called (4) hydroxypropionate-hydroxybutyrate cycle and (5) dicarboxylate-hydroxybutyrate cycle, and (6) reductive acetyl-CoA pathway in methanogenic bacteria.

Modules complete in this genome:
* Serine biosynthesis, glycerate-3P => serine (M00020)
* Cysteine biosynthesis, serine => cysteine (M00021)
* Citrate cycle, first carbon oxidation, oxaloacetate => 2-oxoglutarate (M00010)
* Glycolysis, core module involving three-carbon compounds (M00002)
* PRPP biosynthesis, ribose-5P => PRPP (M00005)
* Pentose phosphate pathway, non-oxidative phase, fructose-6P => ribose-5P (M00007)
* Propanoyl-CoA metabolism, propanoyl-CoA => succinyl-CoA (M00741)
* Glycine cleavage system (M00621)
* Pyruvate oxidation, pyruvate => acetyl-CoA (M00307)
* CAM (Crassulacean acid metabolism), light (M00169)
